679191.3 (emmamglass/ProbioticsAndWomensHealth): Thiamine metabolism
Organism: Prevotella amnii CRIS 21A-A
7 reactions and 8 genes.
The model file names no subsystems; reactions are grouped by the subsystem or pathway that their identifiers have in BiGG, VMH, KEGG or MetaCyc, so a group may be only a fragment of its pathway.
Gene identifiers with a prefix, such as pfus:ADJ77_06950, appear to be sequence matches in KEGG and can belong to other species.

reaction | equation | compartment | EC | gene rule | PMID
Hydroxymethylpyrimidine Kinase (Phosphorylating) | Toxopyrimidine + ATP <-> ADP + H+ + 4-Amino-5-phosphomethyl-2-methylpyrimidine | cytosol | 2.7.1.49 | pfus:ADJ77_06950 or pdn:HMPREF9137_0302 | -
Hydroxymethylpyrimidine Phosphokinase | 4-Amino-5-phosphomethyl-2-methylpyrimidine + ATP <-> 4-Amino-2-methyl-5-diphosphomethylpyrimidine + ADP | cytosol | 2.7.4.7 | pfus:ADJ77_06950 or pdn:HMPREF9137_0302 | -
1-Deoxy-D-Xylulose-5-Phosphate Synthase | Pyruvate + H+ + Glyceraldehyde3-phosphate -> 1-deoxy-D-xylulose5-phosphate + CO2 | cytosol | 2.2.1.7 | pje:CRM71_06640 | -
Rxnqt-4191.D | Thiamine phosphate + H2O -> Thiamin + Phosphate + H+ | cytosol | 3.1.3.-, 3.1.3.100, 3.1.3.2 | psuu:Psuf_007680 or llm:llmg_1854 or pfus:ADJ77_01240 | -
Thiamine Pyrophosphokinase | ATP + Thiamin <-> AMP + TPP + H+ | cytosol | 2.7.6.2 | pmz:HMPREF0659_A6426 | -
Thiamin Diphosphate Phosphohydrolase | TPP + H2O <-> Phosphate + H+ + Thiamine phosphate | cytosol | 3.6.1.15 | psuu:Psuf_007680 or pfus:ADJ77_01240 | -
ATP:thiamin-phosphate phosphotransferase | ATP + Thiamine phosphate -> ADP + TPP | cytosol | 2.7.4.16 | pje:CRM71_04155 | -

Genes: pfus:ADJ77_06950, pdn:HMPREF9137_0302, psuu:Psuf_007680, llm:llmg_1854, pfus:ADJ77_01240, pje:CRM71_06640, pje:CRM71_04155, pmz:HMPREF0659_A6426